One subsystem of C3M06 (sirno/niche_expansion_data), a genome-scale metabolic model of an organism or community that the file does not name: 106 reactions and 71 genes.
The model file names no subsystems; reactions are grouped by the subsystem or pathway that their identifiers have in BiGG, VMH, KEGG or MetaCyc, so a group may be only a fragment of its pathway.

1. Adenylate kinase, EC 2.7.4.3
   AMP + ATP <=> 2 ADP  (cytosol)
   Genes: SEED_fig_6666666_289278_peg_3151 or SEED_fig_6666666_289278_peg_3309

2. Adentylate kinase (GTP), EC 2.7.4.4
   AMP + GTP <=> ADP + GDP  (cytosol)
   Genes: SEED_fig_6666666_289278_peg_3151 or SEED_fig_6666666_289278_peg_3309

3. Adenylate cyclase, EC 4.6.1.1
   ATP => CAMP + Diphosphate  (cytosol)

4. 3',5'-cyclic-nucleotide phosphodiesterase, EC 3.1.4.53
   CAMP + H2O => AMP + H+  (cytosol)
   Genes: SEED_fig_6666666_289278_peg_230

5. ADPribose diphosphatase, EC 3.6.1.13
   ADPribose + H2O => AMP + 2 H+ + Alpha-D-Ribose 5-phosphate  (cytosol)
   Genes: SEED_fig_6666666_289278_peg_1599 or SEED_fig_6666666_289278_peg_526

6. AMP nucleosidase, EC 3.2.2.4
   AMP + H2O => Adenine + Alpha-D-Ribose 5-phosphate  (cytosol)
   Genes: SEED_fig_6666666_289278_peg_2436

7. Adenine deaminase, EC 3.5.4.2
   Adenine + H+ + H2O => Hypoxanthine + Ammonium  (cytosol)
   Genes: SEED_fig_6666666_289278_peg_4313 or SEED_fig_6666666_289278_peg_665

8. Hypoxanthine dehydrogenase, EC 1.17.1.4
   H2O + Hypoxanthine + NAD+ => H+ + NADH + Xanthine  (cytosol)
   Genes: SEED_fig_6666666_289278_peg_3214 or SEED_fig_6666666_289278_peg_3820 or SEED_fig_6666666_289278_peg_4394 or SEED_fig_6666666_289278_peg_588 or SEED_fig_6666666_289278_peg_590 or (SEED_fig_6666666_289278_peg_335 and SEED_fig_6666666_289278_peg_336) or (SEED_fig_6666666_289278_peg_3353 and SEED_fig_6666666_289278_peg_588) or (SEED_fig_6666666_289278_peg_3820 and SEED_fig_6666666_289278_peg_764)

9. Purine-nucleoside phosphorylase (Xanthosine), EC 2.4.2.1
   Phosphate + Xanthosine <=> Alpha-D-Ribose 1-phosphate + Xanthine  (cytosol)
   Genes: SEED_fig_6666666_289278_peg_1038

10. Purine-nucleoside phosphorylase (Adenosine), EC 2.4.2.1
   Adenosine + Phosphate <=> Adenine + Alpha-D-Ribose 1-phosphate  (cytosol)
   Genes: SEED_fig_6666666_289278_peg_1038

11. Adenine phosphoribosyltransferase, EC 2.4.2.8
   Adenine + 5-Phospho-alpha-D-ribose 1-diphosphate => AMP + Diphosphate  (cytosol)
   Genes: SEED_fig_6666666_289278_peg_4195

12. Purine-nucleoside phosphorylase (Deoxyadenosine), EC 2.4.2.1
   Deoxyadenosine + Phosphate <=> 2-Deoxy-D-ribose 1-phosphate + Adenine  (cytosol)
   Genes: SEED_fig_6666666_289278_peg_1038

13. Deoxyuridine phosphorylase, EC 2.4.2.4
   Deoxyuridine + Phosphate <=> 2-Deoxy-D-ribose 1-phosphate + Uracil  (cytosol)
   Genes: SEED_fig_6666666_289278_peg_1038 or SEED_fig_6666666_289278_peg_2377

14. Purine-nucleoside phosphorylase (Deoxyguanosine), EC 2.4.2.4
   Deoxyguanosine + Phosphate <=> 2-Deoxy-D-ribose 1-phosphate + Guanine  (cytosol)
   Genes: SEED_fig_6666666_289278_peg_1038

15. Purine-nucleoside phosphorylase (Deoxyinosine), EC 2.4.2.4
   Deoxyinosine + Phosphate <=> 2-Deoxy-D-ribose 1-phosphate + Hypoxanthine  (cytosol)
   Genes: SEED_fig_6666666_289278_peg_1038

16. Thymidine phosphorylase, EC 2.4.2.4
   Phosphate + Thymidine <=> 2-Deoxy-D-ribose 1-phosphate + Thymine  (cytosol)
   Genes: SEED_fig_6666666_289278_peg_2377

17. Hypoxanthine phosphoribosyltransferase (Hypoxanthine), EC 2.4.2.8
   Hypoxanthine + 5-Phospho-alpha-D-ribose 1-diphosphate => IMP + Diphosphate  (cytosol)
   Genes: SEED_fig_6666666_289278_peg_1770 or SEED_fig_6666666_289278_peg_1869

18. Purine-nucleoside phosphorylase (Inosine), EC 2.4.2.15
   Inosine + Phosphate <=> Hypoxanthine + Alpha-D-Ribose 1-phosphate  (cytosol)
   Genes: SEED_fig_6666666_289278_peg_1038

19. Purine-nucleoside phosphorylase (Guanosine), EC 2.4.2.15
   Guanosine + Phosphate <=> Guanine + Alpha-D-Ribose 1-phosphate  (cytosol)
   Genes: SEED_fig_6666666_289278_peg_1038

20. Guanine deaminase, EC 3.5.4.3
   Guanine + H+ + H2O => Ammonium + Xanthine  (cytosol)
   Genes: SEED_fig_6666666_289278_peg_2655 or SEED_fig_6666666_289278_peg_4228

21. Xanthine dehydrogenase, EC 1.17.1.4
   H2O + NAD+ + Xanthine => H+ + NADH + Urate  (cytosol)
   Genes: SEED_fig_6666666_289278_peg_3214 or SEED_fig_6666666_289278_peg_3820 or SEED_fig_6666666_289278_peg_4394 or SEED_fig_6666666_289278_peg_588 or SEED_fig_6666666_289278_peg_590 or (SEED_fig_6666666_289278_peg_335 and SEED_fig_6666666_289278_peg_336) or (SEED_fig_6666666_289278_peg_3353 and SEED_fig_6666666_289278_peg_588) or (SEED_fig_6666666_289278_peg_3820 and SEED_fig_6666666_289278_peg_764)

22. Xanthine phosphoribosyltransferase, EC 2.4.2.8
   5-Phospho-alpha-D-ribose 1-diphosphate + Xanthine => Diphosphate + Xanthosine 5'-phosphate  (cytosol)
   Genes: SEED_fig_6666666_289278_peg_1869 or SEED_fig_6666666_289278_peg_4191

23. 5'-nucleotidase (XMP), EC 3.1.3.5
   H2O + Xanthosine 5'-phosphate => Phosphate + Xanthosine  (cytosol)
   Genes: SEED_fig_6666666_289278_peg_704

24. Xanthosine hydrolase, EC 3.2.2.1
   H2O + Xanthosine => D-Ribose + Xanthine  (cytosol)
   Genes: SEED_fig_6666666_289278_peg_1608 or SEED_fig_6666666_289278_peg_4314

25. Guanine phosphoribosyltransferase, EC 2.4.2.8
   Guanine + 5-Phospho-alpha-D-ribose 1-diphosphate => GMP + Diphosphate  (cytosol)
   Genes: SEED_fig_6666666_289278_peg_1770 or SEED_fig_6666666_289278_peg_1869

26. Guanylate kinase (GMP:ATP), EC 2.7.4.8
   ATP + GMP <=> ADP + GDP  (cytosol)
   Genes: SEED_fig_6666666_289278_peg_1843

27. 5'-nucleotidase (GMP), EC 3.1.3.5
   GMP + H2O => Guanosine + Phosphate  (cytosol)
   Genes: SEED_fig_6666666_289278_peg_704

28. Dihydrouracil dehydrogenase (NAD), EC 1.3.1.1
   5,6-dihydrouracil + NAD+ <=> H+ + NADH + Uracil  (cytosol)
   Genes: SEED_fig_6666666_289278_peg_2843

29. Pyrimidine oxygenase
   H+ + NADH + O2 + Uracil => NAD+ + Ureidoacrylate peracid  (cytosol)
   Genes: SEED_fig_6666666_289278_peg_3168 or (SEED_fig_6666666_289278_peg_1349 and SEED_fig_6666666_289278_peg_3168) or (SEED_fig_6666666_289278_peg_3165 and SEED_fig_6666666_289278_peg_3168) or (SEED_fig_6666666_289278_peg_3168 and SEED_fig_6666666_289278_peg_3826)

30. Peroxyureidoacrylate hydrolase, EC 3.5.1.110
   H2O + Ureidoacrylate peracid => Carbamate + H+ + Peroxyaminoacrylate  (cytosol)
   Genes: SEED_fig_6666666_289278_peg_143

31. Carbamate deaminase, EC 4.2.1.104
   Carbamate + 2 H+ => CO2 + Ammonium  (cytosol)
   Genes: none (spontaneous)

32. Peroxyaminoacrylate reductase
   NADH + Peroxyaminoacrylate => 3-Aminoacrylate + H2O + NAD+  (cytosol)
   Genes: SEED_fig_6666666_289278_peg_144

33. 3-aminoacrylate hydrolase, EC 3.5.1.-
   3-Aminoacrylate + H+ + H2O => Malonate semialdehyde + Ammonium  (cytosol)
   Genes: SEED_fig_6666666_289278_peg_146

34. Uracil phosphoribosyltransferase, EC 2.4.2.9
   5-Phospho-alpha-D-ribose 1-diphosphate + Uracil => Diphosphate + UMP  (cytosol)
   Genes: SEED_fig_6666666_289278_peg_2374

35. 5'-nucleotidase (UMP), EC 3.1.3.5
   H2O + UMP => Phosphate + Uridine  (cytosol)
   Genes: SEED_fig_6666666_289278_peg_704

36. UMP kinase, EC 2.7.4.4
   ATP + UMP <=> ADP + UDP  (cytosol)
   Genes: SEED_fig_6666666_289278_peg_1803 or SEED_fig_6666666_289278_peg_2720

37. ATP amine hydrolysis (spontaneous), EC 3.5.4.18
   ATP + H+ + H2O => ITP + Ammonium  (cytosol)
   Genes: none (spontaneous)

38. Adentylate kinase (ITP)
   AMP + ITP <=> ADP + IDP  (cytosol)
   Genes: SEED_fig_6666666_289278_peg_3151 or SEED_fig_6666666_289278_peg_3309

39. Nucleoside triphosphate pyrophosphorylase (itp), EC 3.6.1.8
   H2O + ITP => H+ + IMP + Diphosphate  (cytosol)
   Genes: SEED_fig_6666666_289278_peg_540

40. Cytosine deaminase, EC 3.5.4.1
   Cytosine + H+ + H2O => Ammonium + Uracil  (cytosol)
   Genes: SEED_fig_6666666_289278_peg_2473 or SEED_fig_6666666_289278_peg_444 or SEED_fig_6666666_289278_peg_957

41. Cytidylate kinase (CMP), EC 2.7.4.25
   ATP + CMP <=> ADP + CDP  (cytosol)
   Genes: SEED_fig_6666666_289278_peg_2720

42. Nucleoside-diphosphate kinase (ATP:CDP), EC 2.7.4.6
   ATP + CDP <=> ADP + CTP  (cytosol)
   Genes: SEED_fig_6666666_289278_peg_1578 or SEED_fig_6666666_289278_peg_3151

43. Nucleoside triphosphate pyrophosphorylase (ctp), EC 3.6.1.8
   CTP + H2O => CMP + H+ + Diphosphate  (cytosol)
   Genes: SEED_fig_6666666_289278_peg_1335 or SEED_fig_6666666_289278_peg_3438

44. Ribonucleoside-triphosphate reductase (CTP) (flavodoxin)
   CTP + Flavodoxin (reduced) - obsolete => DCTP + H2O + Flavodoxin (oxidized) - obsolete  (cytosol)
   Genes: SEED_fig_6666666_289278_peg_3218

45. Nucleoside-diphosphate kinase (ATP:dCDP), EC 2.7.4.6
   ATP + DCDP <=> ADP + DCTP  (cytosol)
   Genes: SEED_fig_6666666_289278_peg_1578 or SEED_fig_6666666_289278_peg_3151

46. Nucleoside triphosphate pyrophosphorylase (dctp), EC 3.6.1.65
   DCTP + H2O => DCMP + H+ + Diphosphate  (cytosol)
   Genes: SEED_fig_6666666_289278_peg_1335 or SEED_fig_6666666_289278_peg_3438

47. Cytidylate kinase (dCMP), EC 2.7.4.25
   ATP + DCMP <=> ADP + DCDP  (cytosol)
   Genes: SEED_fig_6666666_289278_peg_2720

48. 5'-nucleotidase (dCMP), EC 3.1.3.89
   DCMP + H2O => Deoxycytidine + Phosphate  (cytosol)
   Genes: SEED_fig_6666666_289278_peg_704

49. Deoxycytidine deaminase, EC 3.5.4.5
   Deoxycytidine + H+ + H2O => Deoxyuridine + Ammonium  (cytosol)
   Genes: SEED_fig_6666666_289278_peg_2378

50. Deoxyuridine kinase (ATP:Deoxyuridine), EC 2.7.1.21
   ATP + Deoxyuridine => ADP + DUMP + H+  (cytosol)
   Genes: SEED_fig_6666666_289278_peg_3281

51. 5'-nucleotidase (dUMP), EC 3.1.3.89
   DUMP + H2O => Deoxyuridine + Phosphate  (cytosol)
   Genes: SEED_fig_6666666_289278_peg_704

52. Uridylate kinase (dUMP), EC 2.7.4.9
   ATP + DUMP <=> ADP + DUDP  (cytosol)
   Genes: SEED_fig_6666666_289278_peg_1803

53. Nucleoside-diphosphate kinase (ATP:dUDP), EC 2.7.4.6
   ATP + DUDP <=> ADP + DUTP  (cytosol)
   Genes: SEED_fig_6666666_289278_peg_1578 or SEED_fig_6666666_289278_peg_3151

54. DUTP diphosphatase, EC 3.6.1.23
   DUTP + H2O => DUMP + H+ + Diphosphate  (cytosol)
   Genes: SEED_fig_6666666_289278_peg_1502

55. Ribonucleoside-triphosphate reductase (CTP) (flavodoxin)
   CTP + 2 Flavodoxin reduced + 2 H+ => DCTP + 2 Flavodoxin semi oxidized + H2O  (cytosol)
   Genes: SEED_fig_6666666_289278_peg_3218

56. Pyruvate kinase(4), EC 2.7.1.40
   CDP + H+ + Phosphoenolpyruvate => CTP + Pyruvate  (cytosol)
   Genes: SEED_fig_6666666_289278_peg_4130

57. Ribonucleoside-diphosphate reductase (CDP), EC 1.17.4.1
   CDP + Reduced thioredoxin => DCDP + H2O + Oxidized thioredoxin  (cytosol)
   Genes: SEED_fig_6666666_289278_peg_1863 or SEED_fig_6666666_289278_peg_344 or SEED_fig_6666666_289278_peg_4565 or SEED_fig_6666666_289278_peg_4621

58. Ribonucleoside-diphosphate reductase (CDP) (glutaredoxin)
   CDP + Glutaredoxin (reduced) => DCDP + Glutaredoxin (oxidized) + H2O  (cytosol)
   Genes: SEED_fig_6666666_289278_peg_511

59. Diguanylate cyclase
   2 GTP => 2 Diphosphate + Cyclic diguanosine monophosphate  (cytosol)
   Genes: SEED_fig_6666666_289278_peg_1779 or SEED_fig_6666666_289278_peg_1820 or SEED_fig_6666666_289278_peg_230 or SEED_fig_6666666_289278_peg_2371 or SEED_fig_6666666_289278_peg_3410 or SEED_fig_6666666_289278_peg_3414 or SEED_fig_6666666_289278_peg_4198 or SEED_fig_6666666_289278_peg_4333 or SEED_fig_6666666_289278_peg_4358 or SEED_fig_6666666_289278_peg_4359

60. GTP amine hydrolysis (spontaneous)
   GTP + H+ + H2O => Ammonium + XTP  (cytosol)
   Genes: none (spontaneous)

61. Nucleoside triphosphate pyrophosphorylase (xtp), EC 3.6.1.66
   H2O + XTP => H+ + Diphosphate + Xanthosine 5'-phosphate  (cytosol)
   Genes: SEED_fig_6666666_289278_peg_540

62. Linear diguanylate phosphodiesterase
   H2O + 5-Phosphoguanylyl(3->5)guanosine => 2 GMP + H+  (cytosol)

63. Nucleoside-diphosphate kinase (ATP:GDP), EC 2.7.4.6
   ATP + GDP <=> ADP + GTP  (cytosol)
   Genes: SEED_fig_6666666_289278_peg_1578 or SEED_fig_6666666_289278_peg_3151

64. Nucleoside-diphosphate kinase (ATP:UDP), EC 2.7.4.6
   ATP + UDP <=> ADP + UTP  (cytosol)
   Genes: SEED_fig_6666666_289278_peg_1578 or SEED_fig_6666666_289278_peg_3151

65. Nucleoside triphosphate pyrophosphorylase (utp), EC 3.6.1.8
   H2O + UTP => H+ + Diphosphate + UMP  (cytosol)
   Genes: SEED_fig_6666666_289278_peg_3438

66. Ribonucleoside-triphosphate reductase (UTP) (flavodoxin)
   UTP + Flavodoxin (reduced) - obsolete => DUTP + H2O + Flavodoxin (oxidized) - obsolete  (cytosol)
   Genes: SEED_fig_6666666_289278_peg_3218

67. Ribonucleoside-triphosphate reductase (UTP) (flavodoxin)
   2 Flavodoxin reduced + 2 H+ + UTP => DUTP + 2 Flavodoxin semi oxidized + H2O  (cytosol)
   Genes: SEED_fig_6666666_289278_peg_3218

68. Nicotinate-nucleotide adenylyltransferase, EC 2.7.7.18
   ATP + H+ + Nicotinate D-ribonucleotide <=> Deamino-NAD+ + Diphosphate  (cytosol)
   Genes: SEED_fig_6666666_289278_peg_1301

69. 5'-nucleotidase (CMP), EC 3.1.3.91
   CMP + H2O => Cytidine + Phosphate  (cytosol)
   Genes: SEED_fig_6666666_289278_peg_704

70. Cytidine deaminase, EC 3.5.4.5
   Cytidine + H+ + H2O => Ammonium + Uridine  (cytosol)
   Genes: SEED_fig_6666666_289278_peg_2378

71. 5'-nucleotidase (AMP), EC 3.1.3.5
   AMP + H2O => Adenosine + Phosphate  (cytosol)
   Genes: SEED_fig_6666666_289278_peg_704

72. Adenosine deaminase, EC 3.5.4.4
   Adenosine + H+ + H2O => Inosine + Ammonium  (cytosol)
   Genes: SEED_fig_6666666_289278_peg_2375

73. Inosine hydrolase, EC 3.2.2.8
   H2O + Inosine => Hypoxanthine + D-Ribose  (cytosol)
   Genes: SEED_fig_6666666_289278_peg_1608 or SEED_fig_6666666_289278_peg_4314

74. Adenosine kinase, EC 2.7.1.74
   Adenosine + ATP => ADP + AMP + H+  (cytosol)
   Genes: SEED_fig_6666666_289278_peg_3151 or SEED_fig_6666666_289278_peg_3309

75. Nucleoside triphosphate pyrophosphorylase (gtp), EC 3.6.1.8
   GTP + H2O => GMP + H+ + Diphosphate  (cytosol)
   Genes: SEED_fig_6666666_289278_peg_1335 or SEED_fig_6666666_289278_peg_3438

76. Nucleoside triphosphate pyrophosphorylase (atp), EC 3.6.1.8
   ATP + H2O => AMP + H+ + Diphosphate  (cytosol)
   Genes: SEED_fig_6666666_289278_peg_3438

77. Pyruvate kinase(2), EC 2.7.1.40
   H+ + Phosphoenolpyruvate + UDP => Pyruvate + UTP  (cytosol)
   Genes: SEED_fig_6666666_289278_peg_4130

78. Pyruvate kinase(3), EC 2.7.1.40
   GDP + H+ + Phosphoenolpyruvate => GTP + Pyruvate  (cytosol)
   Genes: SEED_fig_6666666_289278_peg_4130

79. Ribonucleoside-diphosphate reductase (ADP), EC 1.17.4.1
   ADP + Reduced thioredoxin => DADP + H2O + Oxidized thioredoxin  (cytosol)
   Genes: SEED_fig_6666666_289278_peg_1863 or SEED_fig_6666666_289278_peg_344 or SEED_fig_6666666_289278_peg_4565 or SEED_fig_6666666_289278_peg_4621

80. Deoxyadenylate kinase, EC 2.7.4.3
   ATP + DAMP <=> ADP + DADP  (cytosol)
   Genes: SEED_fig_6666666_289278_peg_3151 or SEED_fig_6666666_289278_peg_3309 or SEED_fig_6666666_289278_peg_523

81. Nucleoside-diphosphate kinase (ATP:dADP), EC 2.7.4.6
   ATP + DADP <=> ADP + DATP  (cytosol)
   Genes: SEED_fig_6666666_289278_peg_1578 or SEED_fig_6666666_289278_peg_3151

82. DATP amine hydrolysis (spontaneous)
   DATP + H+ + H2O => DITP + Ammonium  (cytosol)
   Genes: none (spontaneous)

83. Nucleoside triphosphate pyrophosphorylase (ditp), EC 3.6.1.66
   DITP + H2O => DIMP + H+ + Diphosphate  (cytosol)
   Genes: SEED_fig_6666666_289278_peg_540

84. 5'-nucleotidase (dIMP)
   DIMP + H2O => Deoxyinosine + Phosphate  (cytosol)

85. Nucleoside triphosphate pyrophosphorylase (datp), EC 3.6.1.19
   DATP + H2O => DAMP + H+ + Diphosphate  (cytosol)
   Genes: SEED_fig_6666666_289278_peg_3438

86. 5'-nucleotidase (dAMP), EC 3.1.3.89
   DAMP + H2O => Deoxyadenosine + Phosphate  (cytosol)
   Genes: SEED_fig_6666666_289278_peg_704

87. Deoxyadenosine deaminase, EC 3.5.4.4
   Deoxyadenosine + H+ + H2O => Deoxyinosine + Ammonium  (cytosol)
   Genes: SEED_fig_6666666_289278_peg_2375

88. Ribonucleoside-diphosphate reductase (ADP) (glutaredoxin)
   ADP + Glutaredoxin (reduced) => DADP + Glutaredoxin (oxidized) + H2O  (cytosol)
   Genes: SEED_fig_6666666_289278_peg_511

89. Ribonucleoside-diphosphate reductase (GDP), EC 1.17.4.1
   GDP + Reduced thioredoxin => DGDP + H2O + Oxidized thioredoxin  (cytosol)
   Genes: SEED_fig_6666666_289278_peg_1863 or SEED_fig_6666666_289278_peg_344 or SEED_fig_6666666_289278_peg_4565 or SEED_fig_6666666_289278_peg_4621

90. Deoxyguanylate kinase (dGMP:ATP), EC 2.7.4.8
   ATP + DGMP <=> ADP + DGDP  (cytosol)
   Genes: SEED_fig_6666666_289278_peg_1843

91. Nucleoside-diphosphate kinase (ATP:dGDP), EC 2.7.4.6
   ATP + DGDP <=> ADP + DGTP  (cytosol)
   Genes: SEED_fig_6666666_289278_peg_1578 or SEED_fig_6666666_289278_peg_3151

92. Nucleoside triphosphate pyrophosphorylase (dgtp), EC 3.6.1.19
   DGTP + H2O => DGMP + H+ + Diphosphate  (cytosol)
   Genes: SEED_fig_6666666_289278_peg_1335 or SEED_fig_6666666_289278_peg_3438

93. 5'-nucleotidase (dGMP), EC 3.1.3.89
   DGMP + H2O => Deoxyguanosine + Phosphate  (cytosol)
   Genes: SEED_fig_6666666_289278_peg_704

94. Nucleoside triphosphate tripolyhydrolase, EC 3.1.5.1
   DGTP + H2O => Deoxyguanosine + Inorganic triphosphate  (cytosol)
   Genes: SEED_fig_6666666_289278_peg_918

95. Ribonucleoside-diphosphate reductase (GDP) (glutaredoxin)
   GDP + Glutaredoxin (reduced) => DGDP + Glutaredoxin (oxidized) + H2O  (cytosol)
   Genes: SEED_fig_6666666_289278_peg_511

96. Ribonucleoside-diphosphate reductase (UDP), EC 1.17.4.1
   Reduced thioredoxin + UDP => DUDP + H2O + Oxidized thioredoxin  (cytosol)
   Genes: SEED_fig_6666666_289278_peg_1863 or SEED_fig_6666666_289278_peg_344 or SEED_fig_6666666_289278_peg_4565 or SEED_fig_6666666_289278_peg_4621

97. Ribonucleoside-diphosphate reductase (UDP) (glutaredoxin)
   Glutaredoxin (reduced) + UDP => DUDP + Glutaredoxin (oxidized) + H2O  (cytosol)
   Genes: SEED_fig_6666666_289278_peg_511

98. Ribonucleoside-triphosphate reductase (ATP) (flavodoxin)
   ATP + Flavodoxin (reduced) - obsolete => DATP + H2O + Flavodoxin (oxidized) - obsolete  (cytosol)
   Genes: SEED_fig_6666666_289278_peg_3218

99. Ribonucleoside-triphosphate reductase (ATP) (flavodoxin)
   ATP + 2 Flavodoxin reduced + 2 H+ => DATP + 2 Flavodoxin semi oxidized + H2O  (cytosol)
   Genes: SEED_fig_6666666_289278_peg_3218

100. Ribonucleoside-triphosphate reductase (GTP) (flavodoxin)
   GTP + Flavodoxin (reduced) - obsolete => DGTP + H2O + Flavodoxin (oxidized) - obsolete  (cytosol)
   Genes: SEED_fig_6666666_289278_peg_3218

101. Ribonucleoside-triphosphate reductase (GTP) (flavodoxin)
   2 Flavodoxin reduced + GTP + 2 H+ => DGTP + 2 Flavodoxin semi oxidized + H2O  (cytosol)
   Genes: SEED_fig_6666666_289278_peg_3218

102. DTMP kinase, EC 2.7.4.9
   ATP + DTMP <=> ADP + DTDP  (cytosol)
   Genes: SEED_fig_6666666_289278_peg_4098

103. Nucleoside-diphosphate kinase (ATP:dTDP), EC 2.7.4.6
   ATP + DTDP <=> ADP + DTTP  (cytosol)
   Genes: SEED_fig_6666666_289278_peg_1578 or SEED_fig_6666666_289278_peg_3151

104. Nucleoside triphosphate pyrophosphorylase (dttp), EC 3.6.1.19
   DTTP + H2O => DTMP + H+ + Diphosphate  (cytosol)
   Genes: SEED_fig_6666666_289278_peg_3438

105. 5'-nucleotidase (dTMP), EC 3.1.3.89
   DTMP + H2O => Phosphate + Thymidine  (cytosol)
   Genes: SEED_fig_6666666_289278_peg_704

106. Thymidine kinase (ATP:thymidine), EC 2.7.1.21
   ATP + Thymidine => ADP + DTMP + H+  (cytosol)
   Genes: SEED_fig_6666666_289278_peg_3281

Subsystem: Nucleotide Salvage Pathway